# Glycine, serine and threonine metabolism - Rhodopseudomonas palustris CGA009
KEGG pathway rpa00260
Organism: Rhodopseudomonas palustris CGA009 (Prokaryotes > Bacteria > Alphaproteobacteria > Rhodopseudomonas)
The steps and any description are KEGG's general ones. This genome's genes are matched to them by orthology.
Class: Metabolism > Amino acid metabolism

Serine is derived from 3-phospho-D-glycerate, an intermediate of glycolysis, and glycine is derived from serine. Threonine is an essential amino acid, which animals cannot synthesize. In bacteria and plants, threonine is derived from aspartate.

## Threonine biosynthesis, aspartate => homoserine => threonine (module M00018, complete in this genome)
1) L-Aspartate => 4-Phospho-L-aspartate. ATP + L-Aspartate <=> ADP + 4-Phospho-L-aspartate (R00480, EC 2.7.2.4). Catalysed by aspartate kinase: TX73_003125.
2) 4-Phospho-L-aspartate => L-Aspartate 4-semialdehyde. L-Aspartate 4-semialdehyde + Orthophosphate + NADP+ <=> 4-Phospho-L-aspartate + NADPH + H+ (R02291, EC 1.2.1.11). Catalysed by aspartate-semialdehyde dehydrogenase: TX73_001190.
3) L-Aspartate 4-semialdehyde <=> L-Homoserine. L-Homoserine + NAD+ <=> L-Aspartate 4-semialdehyde + NADH + H+ (R01773, EC 1.1.1.3). Catalysed by homoserine dehydrogenase: TX73_012940. Alternatively: L-Homoserine + NADP+ <=> L-Aspartate 4-semialdehyde + NADPH + H+ (R01775, EC 1.1.1.3). Catalysed by homoserine dehydrogenase: TX73_012940.
4) L-Homoserine => O-Phospho-L-homoserine. ATP + L-Homoserine <=> ADP + O-Phospho-L-homoserine (R01771, EC 2.7.1.39). Catalysed by homoserine kinase type II: TX73_022120.
5) O-Phospho-L-homoserine => L-Threonine. O-Phospho-L-homoserine + H2O <=> L-Threonine + Orthophosphate (R01466, EC 4.2.3.1). Catalysed by threonine synthase: thrC (TX73_004325).

## Serine biosynthesis, glycerate-3P => serine (module M00020, complete in this genome)
1) 3-Phospho-D-glycerate <=> 3-Phosphonooxypyruvate. 3-Phospho-D-glycerate + NAD+ <=> 3-Phosphonooxypyruvate + NADH + H+ (R01513, EC 1.1.1.95). Catalysed by D-3-phosphoglycerate dehydrogenase / 2-oxoglutarate reductase: TX73_008970, TX73_015430, serA (TX73_022325).
2) 3-Phosphonooxypyruvate <=> O-Phospho-L-serine. O-Phospho-L-serine + 2-Oxoglutarate <=> 3-Phosphonooxypyruvate + L-Glutamate (R04173, EC 2.6.1.52). Catalysed by phosphoserine aminotransferase: TX73_022330.
3) O-Phospho-L-serine => L-Serine. O-Phospho-L-serine + H2O <=> L-Serine + Orthophosphate (R00582, EC 3.1.3.3). Catalysed by phosphoserine phosphatase: serB (TX73_010455).

## Glycine cleavage system (module M00621, complete in this genome)
1) Glycine + Lipoylprotein <=> [Protein]-S8-aminomethyldihydrolipoyllysine + CO2 (R03425, EC 1.4.4.2). Catalysed by glycine cleavage system P protein (glycine dehydrogenase): gcvP (TX73_019935).
2) [Protein]-S8-aminomethyldihydrolipoyllysine + Tetrahydrofolate <=> Dihydrolipoylprotein + 5,10-Methylenetetrahydrofolate + Ammonia (R04125, EC 2.1.2.10). Catalysed by glycine cleavage system T protein (aminomethyltransferase): gcvT (TX73_019925).
3) Dihydrolipoylprotein => Lipoylprotein. Dihydrolipoylprotein + NAD+ <=> Lipoylprotein + NADH + H+ (R03815, EC 1.8.1.4). Catalysed by dihydrolipoyl dehydrogenase: lpdA (TX73_000960), lpdA (TX73_014835).
4) From the substrate of step 2: Glycine + Tetrahydrofolate => Ammonia + 5,10-Methylenetetrahydrofolate. Glycine + Tetrahydrofolate + NAD+ <=> 5,10-Methylenetetrahydrofolate + Ammonia + CO2 + NADH + H+ (R01221, EC 1.4.1.27). Catalysed by glycine cleavage system P protein (glycine dehydrogenase): gcvP; dihydrolipoyl dehydrogenase: lpdA; glycine cleavage system T protein (aminomethyltransferase): gcvT; glycine cleavage system H protein: gcvH (TX73_019930).

## Cysteine biosynthesis, homocysteine + serine => cysteine (module M00338, complete in this genome)
1) L-Serine + L-Homocysteine => L-Cystathionine. L-Serine + L-Homocysteine <=> L-Cystathionine + H2O (R01290, EC 4.2.1.22). Catalysed by cystathionine beta-synthase: TX73_012180.
2) L-Cystathionine <=> L-Cysteine. L-Cystathionine + H2O <=> L-Cysteine + Ammonia + 2-Oxobutanoate (R01001, EC 4.4.1.1). Catalysed by cystathionine gamma-lyase: TX73_012185.

## Further reactions
- Glycine <=> L-Serine. 5,10-Methylenetetrahydrofolate + Glycine + H2O <=> Tetrahydrofolate + L-Serine (R00945, EC 2.1.2.1). Catalysed by glycine hydroxymethyltransferase: TX73_014115, TX73_014480.
- L-Serine => Pyruvate. L-Serine <=> Pyruvate + Ammonia (R00220, EC 4.3.1.19). Catalysed by threonine dehydratase: TX73_020550.
- L-Threonine <=> Glycine. L-Threonine <=> Glycine + Acetaldehyde (R00751, EC 4.1.2.48). Catalysed by threonine aldolase: TX73_008155, TX73_012225.
- Aminoacetone => Methylglyoxal. Aminoacetone + H2O + Oxygen <=> Methylglyoxal + Ammonia + Hydrogen peroxide (R02529, EC 1.4.3.4). Catalysed by monoamine oxidase: TX73_002125.
- Glycine <=> Glyoxylate. Glycine + 2-Oxoglutarate <=> Glyoxylate + L-Glutamate (R00372, EC 2.6.1.44). Catalysed by alanine-glyoxylate transaminase / serine-glyoxylate transaminase / serine-pyruvate transaminase: TX73_004070.
- Glycine => 5-Aminolevulinate. Succinyl-CoA + Glycine <=> 5-Aminolevulinate + CoA + CO2 (R00830, EC 2.3.1.37). Catalysed by 5-aminolevulinate synthase: hemA (TX73_004400), hemA (TX73_007985).
- Glycine <=> L-Allothreonine. L-Allothreonine <=> Glycine + Acetaldehyde (R06171, EC 4.1.2.48). Catalysed by threonine aldolase: TX73_008155, TX73_012225.
- L-Threonine => 2-Oxobutanoate. L-Threonine <=> 2-Oxobutanoate + Ammonia (R00996, EC 4.3.1.19). Catalysed by threonine dehydratase: TX73_020550.
- L-Serine <=> Hydroxypyruvate. L-Serine + Pyruvate <=> Hydroxypyruvate + L-Alanine (R00585, EC 2.6.1.51). Catalysed by alanine-glyoxylate transaminase / serine-glyoxylate transaminase / serine-pyruvate transaminase: TX73_004070.
- L-Serine <=> Glycine. L-Serine + Glyoxylate <=> Hydroxypyruvate + Glycine (R00588, EC 2.6.1.45). Catalysed by alanine-glyoxylate transaminase / serine-glyoxylate transaminase / serine-pyruvate transaminase: TX73_004070.
- L-Serine => L-Cysteine. L-Serine + Hydrogen sulfide <=> L-Cysteine + H2O (R00891, EC 4.2.1.22). Catalysed by cystathionine beta-synthase: TX73_012180.
- L-Serine => Phosphatidylserine. CDP-diacylglycerol + L-Serine <=> CMP + Phosphatidylserine (R01800, EC 2.7.8.8). Catalysed by CDP-diacylglycerol---serine O-phosphatidyltransferase: pssA (TX73_010345).
- L-Serine => L-Tryptophan. L-Serine + Indoleglycerol phosphate <=> L-Tryptophan + D-Glyceraldehyde 3-phosphate + H2O (R02722, EC 4.2.1.20). Catalysed by tryptophan synthase alpha chain: trpA (TX73_000365); tryptophan synthase beta chain: trpB (TX73_000360), TX73_008200; tryptophan synthase beta chain: TX73_008185.
- D-Glycerate => 2-Phospho-D-glycerate. D-Glycerate + ATP <=> 2-Phospho-D-glycerate + ADP (R08572, EC 2.7.1.165). Catalysed by glycerate 2-kinase: TX73_009245.
- 2-Phospho-D-glycerate <=> 3-Phospho-D-glycerate (R01518, EC 5.4.2.12). Catalysed by 2,3-bisphosphoglycerate-independent phosphoglycerate mutase: gpmI (TX73_001765).

## Compounds on the reference map, across all species
CO2; Ammonia; Pyruvate; Glycine; Glyoxylate; L-Aspartate; L-Serine; L-Tryptophan; L-Cysteine; Tetrahydrofolate; 2-Oxobutanoate; Choline; 5,10-Methylenetetrahydrofolate; Hydroxypyruvate; L-Threonine; 3-Phospho-D-glycerate; Sarcosine; D-Glycerate; L-Homoserine; Creatine; 5-Aminolevulinate; L-Aspartate 4-semialdehyde; Methylglyoxal; Betaine aldehyde; Guanidinoacetate; 2-Phospho-D-glycerate; Betaine; D-Serine; 1,3-Diaminopropane; O-Phospho-L-serine; N,N-Dimethylglycine; O-Phospho-L-homoserine; [Protein]-S8-aminomethyldihydrolipoyllysine; Aminoacetone; Lipoylprotein; L-Cystathionine; Phosphatidylserine; Dihydrolipoylprotein; 4-Phospho-L-aspartate; (R)-1-Aminopropan-2-ol; 3-Phosphonooxypyruvate; L-2,4-Diaminobutanoate; L-2-Amino-3-oxobutanoic acid; L-Allothreonine; Ectoine; N(gamma)-Acetyldiaminobutyrate; 5-Hydroxyectoine; N(alpha)-Acetyl-L-2,4-diaminobutyrate

## Modules complete in this genome
- Serine biosynthesis, glycerate-3P => serine (M00020)
- Cysteine biosynthesis, homocysteine + serine => cysteine (M00338)
- Threonine biosynthesis, aspartate => homoserine => threonine (M00018)
- Glycine cleavage system (M00621)

## Related pathways
- Glycolysis / Gluconeogenesis; Citrate cycle (TCA cycle); Purine metabolism; Alanine, aspartate and glutamate metabolism; Cysteine and methionine metabolism; Valine, leucine and isoleucine biosynthesis; Lysine biosynthesis; Arginine and proline metabolism; Cyanoamino acid metabolism; D-Amino acid metabolism; Glycerophospholipid metabolism; Pyruvate metabolism; Glyoxylate and dicarboxylate metabolism; Propanoate metabolism; Methane metabolism; Porphyrin metabolism; Sulfur metabolism
